One subsystem of Path2Models BMID000000142542, a genome-scale metabolic model of Marinobacter hydrocarbonoclasticus ATCC 49840: 23 reactions and 26 genes.
The model assigns no subsystems; reactions are grouped by the KEGG pathway of their KEGG reaction, so a group may be only a fragment of its pathway. Arrows are two-way because the pipeline did not curate directions.

1. 10-Formyltetrahydrofolate:L-methionyl-tRNA N-formyltransferase, EC 2.1.2.9
   (6S)-5,6,7,8-tetrahydrofolate + N-formylmethionyl-tRNA(fMet) <-> 10-formyltetrahydrofolate(2-) + Met-tRNA(Met)  (intracellular)
   Genes: fmt [MARHY0028]

2. L-Methionine:tRNAMet ligase (AMP-forming), EC 6.1.1.10
   H(+) + diphosphate(3-) + AMP + Met-tRNA(Met) <-> ATP + L-methionine zwitterion + tRNA(Met)  (intracellular)
   Genes: metG [MARHY2349]

3. L-Cysteine:tRNA(Cys) ligase (AMP-forming), EC 6.1.1.16
   H(+) + ATP + L-cysteine zwitterion + tRNA(Cys) <-> diphosphate(3-) + AMP + L-cysteinyl-tRNA(Cys)  (intracellular)
   Genes: cysS [MARHY1457]

4. L-glutamate:tRNA(Glu) ligase (AMP-forming), EC 6.1.1.17, 6.1.1.24
   ATP + L-glutamate + tRNA(Glu) <-> diphosphate(3-) + AMP + L-glutamyl-tRNA(Glu)  (intracellular)
   Genes: gltX [MARHY1411]

5. Glu-tRNA(Gln):L-glutamine amido-ligase(ADP-forming), EC 6.3.5.7
   H2O + ATP + L-glutamine zwitterion + L-glutamyl-tRNA(Glu) <-> 2 H(+) + ADP + L-glutamate + Gln-tRNA(Gln) + phosphate  (intracellular)
   Genes: gatC [MARHY2613] or gatA [MARHY2614] or gatB [MARHY2615]

6. L-Glutamine:tRNA(Gln) ligase (AMP-forming), EC 6.1.1.18
   H(+) + diphosphate(3-) + AMP + Gln-tRNA(Gln) <-> ATP + L-glutamine zwitterion + tRNA(Gln)  (intracellular)
   Genes: MARHY_RS06970 [MARHY1456]

7. Asp-tRNA(Asn):L-glutamine amido-ligase (ADP-forming), EC 6.3.5.6
   H2O + ATP + L-glutamine zwitterion + L-aspartyl-tRNA(Asn) <-> 2 H(+) + ADP + L-glutamate + Asn-tRNA(Asn) + phosphate  (intracellular)
   Genes: gatC [MARHY2613] or gatA [MARHY2614] or gatB [MARHY2615]

8. L-Isoleucine:tRNA(Ile) ligase (AMP-forming), EC 6.1.1.5
   H(+) + diphosphate(3-) + AMP + L-isoleucyl-tRNA(Ile) <-> L-isoleucine zwitterion + ATP + tRNA(Ile)  (intracellular)
   Genes: ileS [MARHY0733]

9. L-Histidine:tRNA(His) ligase (AMP-forming), EC 6.1.1.21
   H(+) + diphosphate(3-) + AMP + L-histidyl-tRNA(His) <-> L-histidine zwitterion + ATP + tRNA(His)  (intracellular)
   Genes: hisS [MARHY2153]

10. L-Phenylalanine:tRNA(Ala) ligase (AMP-forming), EC 6.1.1.20
   H(+) + diphosphate(3-) + AMP + L-phenylalanyl-tRNA(Phe) <-> ATP + tRNA(Phe) + L-phenylalanine  (intracellular)
   Genes: pheS [MARHY1242] or pheT [MARHY1243]

11. L-Arginine:tRNA(Arg) ligase (AMP-forming), EC 6.1.1.19
   2 H(+) + diphosphate(3-) + AMP + Arg-tRNA(Arg) <-> ATP + L-argininium(1+) + tRNA(Arg)  (intracellular)
   Genes: argS [MARHY0690]

12. glycine:tRNA(Gly) ligase (AMP-forming), EC 6.1.1.14
   H(+) + diphosphate(3-) + AMP + glycyl-tRNA(Gly) <-> glycine + ATP + tRNA(Gly)  (intracellular)
   Genes: glyS [MARHY0024] or glyQ [MARHY0025]

13. L-Aspartate:tRNA(Asp) ligase (AMP-forming), EC 6.1.1.12, 6.1.1.23
   ATP + L-aspartate(1-) + tRNA(Asp) <-> diphosphate(3-) + AMP + L-aspartyl-tRNA(Asn)  (intracellular)
   Genes: aspS [MARHY1588]

14. L-Serine:tRNA(Ser) ligase (AMP-forming), EC 6.1.1.11
   H(+) + diphosphate(3-) + AMP + L-seryl-tRNA(Ser) <-> ATP + L-serine + tRNA(Ser)  (intracellular)
   Genes: serS [MARHY1739]

15. L-serine:tRNASec ligase (AMP-forming), EC 6.1.1.11
   H(+) + ATP + L-serine + tRNA(Sec) <-> diphosphate(3-) + AMP + L-seryl-tRNA(Sec)  (intracellular)
   Genes: serS [MARHY1739]

16. L-Valine:tRNAVal ligase (AMP-forming), EC 6.1.1.9
   H(+) + diphosphate(3-) + AMP + L-valyl-tRNA(Val) <-> L-valine zwitterion + ATP + tRNA(Val)  (intracellular)
   Genes: MARHY_RS11065 [MARHY2327]

17. L-Alanine:tRNA(Ala) ligase (AMP-forming), EC 6.1.1.7
   H(+) + diphosphate(3-) + AMP + Ala-tRNA(Ala) <-> ATP + L-alanine zwitterion + tRNA(Ala)  (intracellular)
   Genes: alaS [MARHY2321]

18. L-Lysine:tRNALys ligase (AMP-forming), EC 6.1.1.6
   H(+) + ATP + L-lysinium(1+) + MNXM95609 <-> diphosphate(3-) + AMP + L-lysyl-tRNA(Lys)  (intracellular)
   Genes: lysS [MARHY0947] or epmA [MARHY2669]

19. L-Leucine:tRNA(Leu) ligase (AMP-forming), EC 6.1.1.4
   H(+) + diphosphate(3-) + AMP + Leu-tRNA(Leu) <-> L-leucine zwitterion + ATP + tRNA(Leu)  (intracellular)
   Genes: leuS [MARHY2632]

20. L-Threonine:tRNA(Thr) ligase (AMP-forming), EC 6.1.1.3
   H(+) + diphosphate(3-) + AMP + L-threonyl-tRNA(Thr) <-> L-threonine zwitterion + ATP + tRNA(Thr)  (intracellular)
   Genes: thrS [MARHY1236]

21. L-Tryptophan -tRNA(Trp) ligase (AMP-forming), EC 6.1.1.2
   H(+) + diphosphate(3-) + AMP + L-tryptophyl-tRNA(Trp) <-> ATP + tRNA(Trp) + L-tryptophan zwitterion  (intracellular)
   Genes: MARHY_RS10055 [MARHY2119]

22. L-Tyrosine:tRNA(Tyr) ligase (AMP-forming), EC 6.1.1.1
   H(+) + diphosphate(3-) + AMP + L-tyrosyl-tRNA(Tyr) <-> ATP + L-tyrosine zwitterion + tRNA(Tyr)  (intracellular)
   Genes: tyrS [MARHY0552]

23. L-proline:tRNA(Pro) ligase (AMP-forming), EC 6.1.1.15
   H(+) + diphosphate(3-) + AMP + L-prolyl-tRNA(Pro) <-> L-proline + ATP + tRNA(Pro)  (intracellular)
   Genes: MARHY_RS07540 [MARHY1573]

Genes: fmt, gltX, ileS, hisS, pheS, pheT, argS, MARHY_RS06970, cysS, glyS, glyQ, aspS, serS, metG, MARHY_RS11065, alaS, lysS, epmA, leuS, thrS, MARHY_RS10055, tyrS, MARHY_RS07540, gatC, gatA, gatB

Subsystem: Aminoacyl-tRNA biosynthesis